Nucleotide sugar metabolism in Salmonella enterica subsp enterica serovar Enteritidis str SE8a
Subsystem of AGORA2 Salmonella enterica subsp enterica serovar Enteritidis str SE8a, a genome-scale metabolic model of Salmonella enterica subsp enterica serovar Enteritidis str SE8a, version 2.01. It holds 6 reactions and 16 genes.

- D-Glucose 1-phosphate + GTP + H+ → GDP-glucose + Diphosphate in the cytosol. GTP:alpha-D-glucose-1-phosphate guanylyltransferase, encoded by SEE8A_RS28260 or WP_000011576.1.
- CDP-3,6-dideoxy-D-glucose ⇌ CDP-3,6-dideoxy-D-mannose in the cytosol. CDP-3,6-dideoxy-D-glucose 2-epimerase, encoded by WP_000866685.1 or SEE8A_RS41400.
- ADP + D-Glucose 1-phosphate + H+ ⇌ ADP alpha-D-glucoside(2-) + phosphate in the cytosol. ADP:glucose-1-phosphate adenylyltransferase, encoded by WP_001092251.1.
- dTTP + D-Glucose 1-phosphate + H+ → dTDP-glucose(2-) + Diphosphate in the cytosol. Glucose-1-Phosphate Thymidylyltransferase (EC 2.7.7.24), encoded by WP_000676080.1 or SEE8A_RS42525 or SEE8A_RS41385 or WP_000857535.1.
- dTDP-glucose(2-) → dTDP-4-dehydro-6-deoxy-alpha-D-glucose(2-) + H2O in the cytosol. DTDPglucose 4, 6-Dehydratase (EC 4.2.1.46), encoded by WP_000822143.1 or SEE8A_RS42515 or WP_000697846.1 or SEE8A_RS41390 or SEE8A_RS42560.
- ATP + alpha-D-Ribose 5-phosphate ⇌ ADP + H+ + D-Ribose 1,5-bisphosphate in the cytosol. ATP:D-ribose-5-phosphate 1-phosphotransferase, encoded by SEE8A_RS45345 or WP_000068095.1.

Genes: SEE8A_RS28260, WP_000011576.1, WP_000866685.1, SEE8A_RS41400, WP_001092251.1, WP_000676080.1, SEE8A_RS42525, SEE8A_RS41385, WP_000857535.1, SEE8A_RS45345, WP_000068095.1, WP_000822143.1, SEE8A_RS42515, WP_000697846.1, SEE8A_RS41390, SEE8A_RS42560